A KEGG organism pathway
Organism: Escherichia coli O55:H7 CB9615 (EPEC) (Prokaryotes > Bacteria > Enterobacteria > Escherichia)
Genes are placed on KEGG's reference pathway by orthology. The organism may not use every step.

## Genes
  tolC (G2583_3761): Outer membrane protein TolC [K12340]
  escF (G2583_4407): Type III secretion apparatus needle protein [K03221]
  escC (G2583_4430): escC [K03219]
  escJ (G2583_4428): EscJ [K03222]
  escR (G2583_4438): Type III secretion system EscR protein [K03226]
  escS (G2583_4437): EscS [K03227]
  escT (G2583_4436): escT [K03228]
  escU (G2583_4435): secretion system apparatus protein SsaU [K03229]
  eivA (G2583_3512): Type III secretion apparatus protein [K03230]
  escV (G2583_4424): escV [K03230]
  escN (G2583_4423): escN [K03224; EC 7.4.2.8]
  sepQ (G2583_4420): sepQ [K03225]
  gspD (G2583_3686): General secretion pathway protein D [K02453]
  G2583_pO550055: type II secretion protein [K02453]
  eptO (G2583_pO550069): EptO [K02465]
  gspC (G2583_3687): General secretion pathway protein C [K02452]
  G2583_pO550053: w0021 [K02452]
  gspF (G2583_3684): Hypothetical type II secretion protein [K02455]
  etpF (G2583_pO550058): EtpF [K02455]
  gspG (G2583_3683): General secretion pathway protein G [K02456]
  etpG (G2583_pO550060): EtpG [K02456]
  gspH (G2583_3682): General secretion pathway protein H [K02457]
  etpH (G2583_pO550062): EtpH [K02457]
  gspI (G2583_3681): General secretion pathway protein GspI [K02458]
  G2583_pO550063: type II secretion protein [K02458]
  gspJ (G2583_3680): General secretion pathway protein GspJ [K02459]
  eptJ (G2583_pO550064): EptJ [K02459]
  gspK (G2583_3679): General secretion pathway protein K [K02460]
  etpK (G2583_pO550065): EtpK [K02460]
  gspL (G2583_3678): Type II secretory pathway, component PulL [K02461]
  G2583_pO550066: type II secretion protein [K02461]
  yghD (G2583_3677): Putative general secretion pathway protein M-type yghD [K02462]
  etpM (G2583_pO550067): EtpM [K02462]
  gspE (G2583_3685): Type II secretory pathway, ATPase PulE/Tfp pil us assembly pathway, ATPase PilB [K02454; EC 7.4.2.8]
  etpE (G2583_pO550057): EtpE [K02454; EC 7.4.2.8]
  G2583_pO550068: type II secretion protein [K02464; EC 3.4.23.43, 2.1.1.-]
  secD (G2583_0517): Protein-export membrane protein secD [K03072]
  secF (G2583_0518): Protein-export membrane protein SecF [K03074]
  secE (G2583_4796): Preprotein translocase [K03073]
  secG (G2583_3900): Preprotein translocase IISP family, auxillary membrane component [K03075]
  secY (G2583_4018): Preprotein translocase subunit secY [K03076]
  yajC (G2583_0516): UPF0092 membrane protein yajC [K03210]
  yidC (G2583_4494): Preprotein translocase subunit YidC [K03217]
  secA (G2583_0102): preprotein translocase subunit SecA [K03070; EC 7.4.2.8]
  secM (G2583_0101): Secretion monitor protein [K13301]
  ftsY (G2583_4167): Cell division protein FtsY [K03110]
  secB (G2583_4348): Protein-export protein secB [K03071]
  ffh (G2583_3192): Signal recognition particle protein [K03106; EC 3.6.5.4]
  tatA (G2583_4636): Sec-independent twin-arginine translocase subunit TatA [K03116]
  tatB (G2583_4637): sec-independent translocase [K03117]
  tatC (G2583_4638): TatABCE protein translocation system subunit [K03118]
  tatE (G2583_0790): Sec-independent protein translocase protein tatE [K03425]
  vgrG (G2583_0244): VgrG [K11904]
  G2583_0730: Type VI secretion system Vgr family protein [K11904]
  vgrE (G2583_1818): unknown protein associated with Rhs element [K11904]
  G2583_0242: Hcp [K11903]
  G2583_0233: Type VI secretion lipoprotein, VC_A0113 family [K11906]
  G2583_0227: putative macrophage toxin [K11891]
  G2583_0231: hypothetical protein [K11892]
  clpB (G2583_0230): type VI secretion ATPase, ClpV1 family [K11907]

This pathway is Bacterial secretion system - Escherichia coli O55:H7 CB9615 (EPEC).
KEGG pathway eok03070
Class: Environmental Information Processing > Membrane transport
